# Glutathione metabolism - Escherichia coli K-12 W3110
KEGG pathway ecj00480
Organism: Escherichia coli K-12 W3110 (Prokaryotes > Bacteria > Enterobacteria > Escherichia)
Genes are placed on KEGG's reference pathway by orthology. The organism may not use every step.
Class: Metabolism > Metabolism of other amino acids

## Glutathione biosynthesis, glutamate => glutathione (module M00118, complete in this genome)
(1) L-Glutamate => gamma-L-Glutamyl-L-cysteine. ATP + L-Glutamate + L-Cysteine <=> ADP + Orthophosphate + gamma-L-Glutamyl-L-cysteine (R00894, EC 6.3.2.2). Catalysed by glutamate---cysteine ligase: gshA (JW2663); glutamate---cysteine ligase / carboxylate-amine ligase: ybdK (JW0570).
(2) gamma-L-Glutamyl-L-cysteine => Glutathione. ATP + gamma-L-Glutamyl-L-cysteine + Glycine <=> ADP + Orthophosphate + Glutathione (R00497, EC 6.3.2.3). Catalysed by glutathione synthase: gshB (JW2914).

## Further reactions
* 5-Oxoproline => L-Glutamate. ATP + 5-Oxoproline + 2 H2O <=> ADP + Orthophosphate + L-Glutamate (R00251, EC 3.5.2.9). Catalysed by 5-oxoprolinase (ATP-hydrolysing) subunit A: ybgL (JW0703); 5-oxoprolinase (ATP-hydrolysing) subunit B: ybgJ (JW0701); 5-oxoprolinase (ATP-hydrolysing) subunit C: ybgK (JW0702).
* NADPH + Glutathione disulfide => NADP+ + Glutathione. 2 Glutathione + NADP+ <=> Glutathione disulfide + NADPH + H+ (R00115, EC 1.8.1.7). Catalysed by glutathione reductase (NADPH): gor (JW3467).
* Glutathione => Glutathione disulfide. Hydrogen peroxide + 2 Glutathione <=> Glutathione disulfide + 2 H2O (R00274, EC 1.11.1.9). Catalysed by glutathione peroxidase: btuE (JW1700).
* Glutathione => Cys-Gly + L-Glutamate. Glutathione + H2O <=> Cys-Gly + L-Glutamate (R00494, EC 3.4.19.13). Catalysed by gamma-glutamyltranspeptidase / glutathione hydrolase: ggt (JW3412).
* Cys-Gly => Glycine + L-Cysteine. Cys-Gly + H2O <=> L-Cysteine + Glycine (R00899, EC 3.4.11.1, 3.4.11.2, 3.4.11.23, 3.4.13.-). Catalysed by leucyl aminopeptidase: pepA (JW4217); aminopeptidase N: pepN (JW0915); dipeptidase D: pepD (JW0227); PepB aminopeptidase: pepB (JW2507).
* Glutathione + L-Amino acid => (5-L-Glutamyl)-L-amino acid + Cys-Gly. Glutathione + L-Amino acid <=> Cys-Gly + (5-L-Glutamyl)-L-amino acid (R01262, EC 2.3.2.2). Catalysed by gamma-glutamyltranspeptidase / glutathione hydrolase: ggt.
* Spermidine + Glutathione => Glutathionylspermidine. ATP + Glutathione + Spermidine <=> ADP + Orthophosphate + Glutathionylspermidine (R01917, EC 6.3.1.8). Catalysed by glutathionylspermidine amidase/synthetase: gss (JW2956).
* Glutathionylspermidine => Spermidine + Glutathione. Glutathionylspermidine + H2O <=> Glutathione + Spermidine (R01918, EC 3.5.1.78). Catalysed by glutathionylspermidine amidase/synthetase: gss.
* RX + Glutathione => R-S-Glutathione. RX + Glutathione <=> Halide + R-S-Glutathione (R03522, EC 2.5.1.18). Catalysed by glutathione S-transferase: yliJ (JW0822), gst (JW1627), yfcF (JW2298).
* R-S-Glutathione => R-S-Cysteinylglycine + L-Glutamate. R-S-Glutathione + H2O <=> R-S-Cysteinylglycine + L-Glutamate (R03916, EC 2.3.2.2). Catalysed by gamma-glutamyltranspeptidase / glutathione hydrolase: ggt.
* R-S-Cysteinylglycine => S-Substituted L-cysteine + Glycine. R-S-Cysteinylglycine + H2O <=> S-Substituted L-cysteine + Glycine (R04951, EC 3.4.11.1, 3.4.11.2, 3.4.11.23, 3.4.13.-). Catalysed by leucyl aminopeptidase: pepA; aminopeptidase N: pepN; dipeptidase D: pepD; PepB aminopeptidase: pepB.
* Glutathione <=> Cys-Gly + 5-Oxoproline (R11861, EC 4.3.2.7). Catalysed by glutathione-specific gamma-glutamylcyclotransferase: chaC (JW1209).
* NADP+ => NADPH. Isocitrate + NADP+ <=> 2-Oxoglutarate + CO2 + NADPH + H+ (R00267, EC 1.1.1.42). Catalysed by isocitrate dehydrogenase: icd (JW1122).
* NADP+ => NADPH. 6-Phospho-D-gluconate + NADP+ <=> D-Ribulose 5-phosphate + CO2 + NADPH + H+ (R01528, EC 1.1.1.44). Catalysed by 6-phosphogluconate dehydrogenase: gnd (JW2011).
* NADP+ => NADPH. beta-D-Glucose 6-phosphate + NADP+ <=> D-Glucono-1,5-lactone 6-phosphate + NADPH + H+ (R02736, EC 1.1.1.363, 1.1.1.49). Catalysed by glucose-6-phosphate 1-dehydrogenase: zwf (JW1841).
* L-Ornithine => Putrescine. L-Ornithine <=> Putrescine + CO2 (R00670, EC 4.1.1.17). Catalysed by ornithine decarboxylase: speF (JW0680), speC (JW5482).
* Putrescine => Spermidine. S-Adenosylmethioninamine + Putrescine <=> 5'-Methylthioadenosine + Spermidine (R01920, EC 2.5.1.16). Catalysed by spermidine synthase: speE (JW0117).
* Cadaverine => Aminopropylcadaverine. S-Adenosylmethioninamine + Cadaverine <=> 5'-Methylthioadenosine + Aminopropylcadaverine (R08359, EC 2.5.1.16). Catalysed by spermidine synthase: speE.

## Compounds on the reference map, across all species
NADPH; NADP+; Acetyl-CoA; L-Glutamate; Glycine; Glutathione; Ascorbate; L-Ornithine; L-Cysteine; Glutathione disulfide; Putrescine; L-Amino acid; Spermidine; gamma-L-Glutamyl-L-cysteine; Spermine; RX; Cys-Gly; Cadaverine; 5-Oxoproline; Trypanothione; R-S-Glutathione; Trypanothione disulfide; Bis-gamma-glutamylcystine; (5-L-Glutamyl)-L-amino acid; Dehydroascorbate; S-Substituted L-cysteine; S-Substituted N-acetyl-L-cysteine; R-S-Cysteinylglycine; Glutathionylspermidine; Glutathionylspermine; Bis(glutathionyl)spermine; Bis(glutathionyl)spermine disulfide; Aminopropylcadaverine; Glutathionylaminopropylcadaverine; Homotrypanothione; Homotrypanothione disulfide; Tryparedoxin; Tryparedoxin disulfide

## Modules complete in this genome
* Glutathione biosynthesis, glutamate => glutathione (M00118)

## Related pathways
* Arginine biosynthesis; Alanine, aspartate and glutamate metabolism; Cysteine and methionine metabolism; Taurine and hypotaurine metabolism; Cyanoamino acid metabolism
